A KEGG organism pathway
Organism: Limosilactobacillus fermentum IFO 3956 (Prokaryotes > Bacteria > Bacilli > Limosilactobacillus)
Projected from a reference pathway through KEGG orthologs, so not all of it need apply to this organism.

## Reaction sequence 1
1. Pyruvate + Thiamin diphosphate => 2-(alpha-Hydroxyethyl)thiamine diphosphate. Pyruvate + Thiamin diphosphate <=> 2-(alpha-Hydroxyethyl)thiamine diphosphate + CO2 (R00014, EC 1.2.4.1). Catalysed by pyruvate dehydrogenase E1 component subunit alpha: LAF_1140; pyruvate dehydrogenase E1 component subunit beta: LAF_1139.
2. 2-(alpha-Hydroxyethyl)thiamine diphosphate + Enzyme N6-(lipoyl)lysine <=> [Dihydrolipoyllysine-residue acetyltransferase] S-acetyldihydrolipoyllysine + Thiamin diphosphate (R03270, EC 1.2.4.1). Catalysed by pyruvate dehydrogenase E1 component subunit alpha: LAF_1140; pyruvate dehydrogenase E1 component subunit beta: LAF_1139.
3. [Dihydrolipoyllysine-residue acetyltransferase] S-acetyldihydrolipoyllysine <=> Acetyl-CoA + Enzyme N6-(dihydrolipoyl)lysine. Acetyl-CoA + Enzyme N6-(dihydrolipoyl)lysine <=> CoA + [Dihydrolipoyllysine-residue acetyltransferase] S-acetyldihydrolipoyllysine (R02569, EC 2.3.1.12). Catalysed by pyruvate dehydrogenase E2 component (dihydrolipoyllysine-residue acetyltransferase): LAF_1138.
- Alternative to steps 1-3: Pyruvate => Acetyl-CoA. Pyruvate + CoA + NAD+ <=> Acetyl-CoA + CO2 + NADH + H+ (R00209, EC 1.2.1.104). Catalysed by pyruvate dehydrogenase E1 component subunit alpha: LAF_1140; pyruvate dehydrogenase E1 component subunit beta: LAF_1139; dihydrolipoyl dehydrogenase: LAF_1137; pyruvate dehydrogenase E2 component (dihydrolipoyllysine-residue acetyltransferase): LAF_1138.
4. Enzyme N6-(dihydrolipoyl)lysine <=> Enzyme N6-(lipoyl)lysine. Enzyme N6-(dihydrolipoyl)lysine + NAD+ <=> Enzyme N6-(lipoyl)lysine + NADH + H+ (R07618, EC 1.8.1.4). Catalysed by dihydrolipoyl dehydrogenase: LAF_1137.

## Reaction sequence 2
1. Acetyl-CoA <=> Acetyl phosphate. Acetyl-CoA + Orthophosphate <=> CoA + Acetyl phosphate (R00230, EC 2.3.1.8). Catalysed by phosphate acetyltransferase: LAF_0374.
2. Acetyl phosphate <=> Acetate. ATP + Acetate <=> ADP + Acetyl phosphate (R00315, EC 2.7.2.1). Catalysed by acetate kinase: LAF_0550.

## Further reactions
- Phosphoenolpyruvate => Pyruvate. ATP + Pyruvate <=> ADP + Phosphoenolpyruvate (R00200, EC 2.7.1.40). Catalysed by pyruvate kinase: LAF_0868.
- Acetyl phosphate => Acetate. Acetyl phosphate + H2O <=> Acetate + Orthophosphate (R00317, EC 3.6.1.7). Catalysed by acylphosphatase: LAF_1293.
- Acetyl-CoA => Acetoacetyl-CoA. 2 Acetyl-CoA <=> CoA + Acetoacetyl-CoA (R00238, EC 2.3.1.9). Catalysed by acetyl-CoA C-acetyltransferase: LAF_0989.
- Acetyl-CoA => Malonyl-CoA. ATP + Acetyl-CoA + HCO3- <=> ADP + Orthophosphate + Malonyl-CoA (R00742, EC 6.4.1.2). Catalysed by acetyl-CoA carboxylase, biotin carboxylase subunit: LAF_0317, LAF_1611; acetyl-CoA carboxylase carboxyl transferase subunit alpha: LAF_0319; acetyl-CoA carboxylase carboxyl transferase subunit beta: LAF_0318; acetyl-CoA carboxylase biotin carboxyl carrier protein: LAF_0315, LAF_1610.
- Pyruvate <=> (R)-Lactate. (R)-Lactate + Quinone <=> Pyruvate + Hydroquinone (R11591, EC 1.1.5.12). Catalysed by D-lactate dehydrogenase (quinone): LAF_1770.
- (R)-Lactate <=> Pyruvate. (R)-Lactate + NAD+ <=> Pyruvate + NADH + H+ (R00704, EC 1.1.1.28). Catalysed by D-lactate dehydrogenase (quinone): LAF_1770; D-lactate dehydrogenase: LAF_0030, LAF_1102, LAF_0632.
- Phosphoenolpyruvate => Pyruvate. Nucleoside triphosphate + Pyruvate <=> NDP + Phosphoenolpyruvate (R02320, EC 2.7.1.40). Catalysed by pyruvate kinase: LAF_0868.
- (S)-Lactate <=> Pyruvate. (S)-Lactate + NAD+ <=> Pyruvate + NADH + H+ (R00703, EC 1.1.1.27). Catalysed by L-lactate dehydrogenase: LAF_0806, LAF_0348, LAF_0232, LAF_0590, LAF_1438.
- (S)-Lactate <=> (R)-Lactate (R01450, EC 5.1.2.1). Catalysed by lactate racemase: LAF_1733.
- Acetaldehyde <=> Acetyl-CoA. Acetaldehyde + CoA + NAD+ <=> Acetyl-CoA + NADH + H+ (R00228, EC 1.2.1.10). Catalysed by acetaldehyde dehydrogenase / alcohol dehydrogenase: LAF_0277.
- Ethanol <=> Acetaldehyde. Ethanol + NAD+ <=> Acetaldehyde + NADH + H+ (R00754, EC 1.1.1.1). Catalysed by acetaldehyde dehydrogenase / alcohol dehydrogenase: LAF_0277; alcohol dehydrogenase, propanol-preferring: LAF_1528, LAF_1579.
- (R)-S-Lactoylglutathione <=> Methylglyoxal. (R)-S-Lactoylglutathione <=> Glutathione + Methylglyoxal (R02530, EC 4.4.1.5). Catalysed by lactoylglutathione lyase: LAF_0457.

The pathway described above: Pyruvate metabolism - Limosilactobacillus fermentum IFO 3956
KEGG pathway lfe00620
Class: Metabolism > Carbohydrate metabolism

## Modules complete in this genome
- Phosphate acetyltransferase-acetate kinase pathway, acetyl-CoA => acetate (M00579)
- Pyruvate oxidation, pyruvate => acetyl-CoA (M00307)
